Pathway: Carbon metabolism - Xanthomonas hortorum
KEGG pathway xhr01200
Organism: Xanthomonas hortorum (Prokaryotes > Bacteria > other Gammaproteobacteria > Xanthomonas)
Projected from a reference pathway through KEGG orthologs, so not all of it need apply to this organism.
Class: Pathway map

Carbon metabolism is the most basic aspect of life. This map presents an overall view of central carbon metabolism, where the number of carbons is shown for each compound denoted by a circle, excluding a cofactor (CoA, CoM, THF, or THMPT) that is replaced by an asterisk. The map contains carbon utilization pathways of glycolysis (map00010), pentose phosphate pathway (map00030), and citrate cycle (map00020), and six known carbon fixation pathways (map00710 and map00720) as well as some pathways of methane metabolism (map00680). The six carbon fixation pathways are: (1) reductive pentose phosphate cycle (Calvin cycle) in plants and cyanobacteria that perform oxygenic photosynthesis, (2) reductive citrate cycle in photosynthetic green sulfur bacteria and some chemolithoautotrophs, (3) 3-hydroxypropionate bi-cycle in photosynthetic green nonsulfur bacteria, two variants of 4-hydroxybutyrate pathways in Crenarchaeota called (4) hydroxypropionate-hydroxybutyrate cycle and (5) dicarboxylate-hydroxybutyrate cycle, and (6) reductive acetyl-CoA pathway in methanogenic bacteria.

## Pentose phosphate pathway (Pentose phosphate cycle) (module M00004, complete in this genome)
1) beta-D-Glucose 6-phosphate => D-Glucono-1,5-lactone 6-phosphate. beta-D-Glucose 6-phosphate + NADP+ <=> D-Glucono-1,5-lactone 6-phosphate + NADPH + H+ (R02736, EC 1.1.1.363, 1.1.1.49). Catalysed by glucose-6-phosphate 1-dehydrogenase: XJ27_04755, XJ27_14255. Alternatively: beta-D-Glucose 6-phosphate + NAD+ <=> D-Glucono-1,5-lactone 6-phosphate + NADH + H+ (R10907, EC 1.1.1.363). Catalysed by glucose-6-phosphate 1-dehydrogenase: XJ27_04755, XJ27_14255.
2) D-Glucono-1,5-lactone 6-phosphate => 6-Phospho-D-gluconate. D-Glucono-1,5-lactone 6-phosphate + H2O <=> 6-Phospho-D-gluconate (R02035, EC 3.1.1.31). Catalysed by 6-phosphogluconolactonase: XJ27_04765.
3) 6-Phospho-D-gluconate => D-Ribulose 5-phosphate. 6-Phospho-D-gluconate + NADP+ <=> D-Ribulose 5-phosphate + CO2 + NADPH + H+ (R01528, EC 1.1.1.44). Catalysed by 6-phosphogluconate dehydrogenase: XJ27_19515. Alternatively: 6-Phospho-D-gluconate + NAD+ <=> D-Ribulose 5-phosphate + CO2 + NADH + H+ (R10221, EC 1.1.1.343). Catalysed by 6-phosphogluconate dehydrogenase: XJ27_19515.
4) D-Ribulose 5-phosphate <=> D-Xylulose 5-phosphate (R01529, EC 5.1.3.1). Catalysed by ribulose-phosphate 3-epimerase: XJ27_18110.
5) From the product of step 3: D-Ribulose 5-phosphate <=> D-Ribose 5-phosphate. D-Ribose 5-phosphate <=> D-Ribulose 5-phosphate (R01056, EC 5.3.1.6). Catalysed by ribose 5-phosphate isomerase B: XJ27_16535.
6) D-Ribose 5-phosphate + D-Xylulose 5-phosphate <=> Sedoheptulose 7-phosphate + D-Glyceraldehyde 3-phosphate. Sedoheptulose 7-phosphate + D-Glyceraldehyde 3-phosphate <=> D-Ribose 5-phosphate + D-Xylulose 5-phosphate (R01641, EC 2.2.1.1). Catalysed by transketolase: XJ27_20525.
7) Sedoheptulose 7-phosphate + D-Glyceraldehyde 3-phosphate <=> D-Erythrose 4-phosphate + D-Fructose 6-phosphate (R08575, EC 2.2.1.2). Catalysed by transaldolase: XJ27_10880.
8) D-Erythrose 4-phosphate + D-Xylulose 5-phosphate <=> D-Fructose 6-phosphate + D-Glyceraldehyde 3-phosphate. D-Fructose 6-phosphate + D-Glyceraldehyde 3-phosphate <=> D-Erythrose 4-phosphate + D-Xylulose 5-phosphate (R01067, EC 2.2.1.1). Catalysed by transketolase: XJ27_20525.
9) D-Fructose 6-phosphate <=> alpha-D-Glucose 6-phosphate. alpha-D-Glucose 6-phosphate <=> D-Fructose 6-phosphate (R13199, EC 5.3.1.9). Catalysed by glucose-6-phosphate isomerase: XJ27_02350.
10) alpha-D-Glucose 6-phosphate <=> beta-D-Glucose 6-phosphate (R02739, EC 5.3.1.9). Catalysed by glucose-6-phosphate isomerase: XJ27_02350.

## Glycolysis (Embden-Meyerhof pathway), glucose => pyruvate (module M00001, complete in this genome)
1) alpha-D-Glucose => alpha-D-Glucose 6-phosphate. ATP + alpha-D-Glucose <=> ADP + alpha-D-Glucose 6-phosphate (R01786, EC 2.7.1.2). Catalysed by glucokinase: XJ27_04760, XJ27_21520, XJ27_21835.
2) alpha-D-Glucose 6-phosphate <=> D-Fructose 6-phosphate. Reaction R13199 (XJ27_02350), as in step 9 of module M00004.
3) D-Fructose 6-phosphate => D-Fructose 1,6-bisphosphate. ATP + D-Fructose 6-phosphate <=> ADP + D-Fructose 1,6-bisphosphate (R00756, EC 2.7.1.11). Catalysed by ATP-dependent phosphofructokinase / diphosphate-dependent phosphofructokinase: XJ27_20205.
4) D-Fructose 1,6-bisphosphate <=> Glycerone phosphate + D-Glyceraldehyde 3-phosphate (R01068, EC 4.1.2.13). Catalysed by fructose-bisphosphate aldolase, class I: XJ27_20670.
5) Glycerone phosphate <=> D-Glyceraldehyde 3-phosphate. D-Glyceraldehyde 3-phosphate <=> Glycerone phosphate (R01015, EC 5.3.1.1). Catalysed by triosephosphate isomerase (TIM): XJ27_07170.
6) D-Glyceraldehyde 3-phosphate <=> 3-Phospho-D-glyceroyl phosphate. D-Glyceraldehyde 3-phosphate + Orthophosphate + NAD+ <=> 3-Phospho-D-glyceroyl phosphate + NADH + H+ (R01061, EC 1.2.1.12). Catalysed by glyceraldehyde 3-phosphate dehydrogenase (phosphorylating): XJ27_20635.
7) 3-Phospho-D-glyceroyl phosphate <=> 3-Phospho-D-glycerate. ATP + 3-Phospho-D-glycerate <=> ADP + 3-Phospho-D-glyceroyl phosphate (R01512, EC 2.7.2.3). Catalysed by phosphoglycerate kinase: XJ27_20655.
8) 3-Phospho-D-glycerate <=> 2-Phospho-D-glycerate. 2-Phospho-D-glycerate <=> 3-Phospho-D-glycerate (R01518, EC 5.4.2.11). Catalysed by 2,3-bisphosphoglycerate-dependent phosphoglycerate mutase: gpmA (XJ27_00400).
9) 2-Phospho-D-glycerate <=> Phosphoenolpyruvate. 2-Phospho-D-glycerate <=> Phosphoenolpyruvate + H2O (R00658, EC 4.2.1.11). Catalysed by enolase 1/2/3: XJ27_02005.
10) Phosphoenolpyruvate => Pyruvate. ATP + Pyruvate <=> ADP + Phosphoenolpyruvate (R00200, EC 2.7.1.40). Catalysed by pyruvate kinase: XJ27_20665.

## Citrate cycle (TCA cycle, Krebs cycle) (module M00009, complete in this genome)
1) Acetyl-CoA + Oxaloacetate <=> Citrate. Citrate + CoA <=> Acetyl-CoA + H2O + Oxaloacetate (R00351, EC 2.3.3.1, 2.3.3.5). Catalysed by citrate synthase: XJ27_20450; 2-methylcitrate synthase: XJ27_09525.
2) Citrate => Isocitrate. Citrate <=> cis-Aconitate + H2O (R01325, EC 4.2.1.3). Catalysed by aconitate hydratase 2 / 2-methylisocitrate dehydratase: XJ27_02930; aconitate hydratase A / 2-methylisocitrate dehydratase: XJ27_02915. Then: Isocitrate <=> cis-Aconitate + H2O (R01900, EC 4.2.1.3). Catalysed by aconitate hydratase 2 / 2-methylisocitrate dehydratase: XJ27_02930; aconitate hydratase A / 2-methylisocitrate dehydratase: XJ27_02915. Alternatively: Citrate <=> Isocitrate (R01324, EC 4.2.1.3). Catalysed by aconitate hydratase 2 / 2-methylisocitrate dehydratase: XJ27_02930; aconitate hydratase A / 2-methylisocitrate dehydratase: XJ27_02915.
3) Isocitrate => 2-Oxoglutarate. Isocitrate + NADP+ <=> Oxalosuccinate + NADPH + H+ (R01899, EC 1.1.1.42). Catalysed by isocitrate dehydrogenase: XJ27_13245. Then: Oxalosuccinate <=> 2-Oxoglutarate + CO2 (R00268, EC 1.1.1.42). Catalysed by isocitrate dehydrogenase: XJ27_13245. Alternatively: Isocitrate + NADP+ <=> 2-Oxoglutarate + CO2 + NADPH + H+ (R00267, EC 1.1.1.42). Catalysed by isocitrate dehydrogenase: XJ27_13245. Alternatively: Isocitrate + NAD+ <=> 2-Oxoglutarate + CO2 + NADH + H+ (R00709, EC 1.1.1.41). Catalysed by isocitrate dehydrogenase (NAD+): XJ27_10205.
4) 2-Oxoglutarate + Enzyme N6-(lipoyl)lysine => [Dihydrolipoyllysine-residue succinyltransferase] S-succinyldihydrolipoyllysine. 2-Oxoglutarate + Thiamin diphosphate <=> 3-Carboxy-1-hydroxypropyl-ThPP + CO2 (R00621, EC 1.2.4.2). Catalysed by 2-oxoglutarate dehydrogenase E1 component: XJ27_01000. Then: 3-Carboxy-1-hydroxypropyl-ThPP + Enzyme N6-(lipoyl)lysine <=> [Dihydrolipoyllysine-residue succinyltransferase] S-succinyldihydrolipoyllysine + Thiamin diphosphate (R03316, EC 1.2.4.2). Catalysed by 2-oxoglutarate dehydrogenase E1 component: XJ27_01000. Alternatively: 2-Oxoglutarate + Enzyme N6-(lipoyl)lysine <=> [Dihydrolipoyllysine-residue succinyltransferase] S-succinyldihydrolipoyllysine + CO2 (R01700, EC 1.2.4.2). Catalysed by 2-oxoglutarate dehydrogenase E1 component: XJ27_01000.
5) [Dihydrolipoyllysine-residue succinyltransferase] S-succinyldihydrolipoyllysine => Succinyl-CoA + Enzyme N6-(dihydrolipoyl)lysine. Succinyl-CoA + Enzyme N6-(dihydrolipoyl)lysine <=> CoA + [Dihydrolipoyllysine-residue succinyltransferase] S-succinyldihydrolipoyllysine (R02570, EC 2.3.1.61). Catalysed by 2-oxoglutarate dehydrogenase E2 component (dihydrolipoamide succinyltransferase): XJ27_00995.
6) Enzyme N6-(dihydrolipoyl)lysine => Enzyme N6-(lipoyl)lysine. Enzyme N6-(dihydrolipoyl)lysine + NAD+ <=> Enzyme N6-(lipoyl)lysine + NADH + H+ (R07618, EC 1.8.1.4). Catalysed by dihydrolipoyl dehydrogenase: XJ27_00990, XJ27_12380.
7) Succinyl-CoA <=> Succinate. ATP + Succinate + CoA <=> ADP + Orthophosphate + Succinyl-CoA (R00405, EC 6.2.1.5). Catalysed by succinyl-CoA synthetase alpha subunit: XJ27_21015; succinyl-CoA synthetase beta subunit: XJ27_21010. Alternatively: Succinyl-CoA + Acetate <=> Acetyl-CoA + Succinate (R10343, EC 2.8.3.18). Catalysed by succinyl-CoA:acetate CoA-transferase: XJ27_18690.
8) Succinate <=> Fumarate. Quinone + Succinate <=> Hydroquinone + Fumarate (R02164, EC 1.3.5.1). Catalysed by succinate dehydrogenase flavoprotein subunit: XJ27_04730; succinate dehydrogenase iron-sulfur subunit: XJ27_04720; succinate dehydrogenase cytochrome b subunit: XJ27_04740; succinate dehydrogenase membrane anchor subunit: XJ27_04735.
9) Fumarate <=> (S)-Malate. (S)-Malate <=> Fumarate + H2O (R01082, EC 4.2.1.2). Catalysed by fumarate hydratase, class I: XJ27_07705; fumarate hydratase, class II: aspA (XJ27_01035).
10) (S)-Malate <=> Oxaloacetate. (S)-Malate + NAD+ <=> Oxaloacetate + NADH + H+ (R00342, EC 1.1.1.37). Catalysed by malate dehydrogenase: XJ27_10400.

## Methylcitrate cycle (module M00982, complete in this genome)
1) Oxaloacetate + Propanoyl-CoA <=> 2-Methylcitrate. 2-Methylcitrate + CoA <=> Propanoyl-CoA + Oxaloacetate + H2O (R00931, EC 2.3.3.5). Catalysed by 2-methylcitrate synthase: XJ27_09525.
2) 2-Methylcitrate => 2-Methyl-trans-aconitate. 2-Methylcitrate <=> 2-Methyl-trans-aconitate + H2O (R11263, EC 4.2.1.117). Catalysed by 2-methylcitrate dehydratase (2-methyl-trans-aconitate forming): XJ27_09520.
3) 2-Methyl-trans-aconitate <=> (Z)-But-2-ene-1,2,3-tricarboxylate (R11264, EC 5.3.3.-). Catalysed by 2-methylaconitate isomerase: XJ27_09515.
4) (Z)-But-2-ene-1,2,3-tricarboxylate <=> (2S,3R)-3-Hydroxybutane-1,2,3-tricarboxylate. (2S,3R)-3-Hydroxybutane-1,2,3-tricarboxylate <=> (Z)-But-2-ene-1,2,3-tricarboxylate + H2O (R04425, EC 4.2.1.99). Catalysed by aconitate hydratase 2 / 2-methylisocitrate dehydratase: XJ27_02930; aconitate hydratase A / 2-methylisocitrate dehydratase: XJ27_02915.
5) (2S,3R)-3-Hydroxybutane-1,2,3-tricarboxylate <=> Succinate. (2S,3R)-3-Hydroxybutane-1,2,3-tricarboxylate <=> Pyruvate + Succinate (R00409, EC 4.1.3.30). Catalysed by isocitrate/methylisocitrate lyase: XJ27_16965; methylisocitrate lyase: XJ27_09530.
6) Succinate <=> Fumarate. Reaction R02164 (XJ27_04730, XJ27_04720, XJ27_04740, XJ27_04735), as in step 8 of module M00009.
7) Fumarate <=> (S)-Malate. Reaction R01082 (XJ27_07705, aspA), as in step 9 of module M00009.
8) (S)-Malate <=> Oxaloacetate. Reaction R00342 (XJ27_10400), as in step 10 of module M00009.

## Glyoxylate cycle (module M00012, complete in this genome)
1) Acetyl-CoA + Oxaloacetate <=> Citrate. Reaction R00351 (XJ27_20450, XJ27_09525), as in step 1 of module M00009.
2) Citrate => cis-Aconitate. Reaction R01325 (XJ27_02930, XJ27_02915), as in step 2 of module M00009.
3) cis-Aconitate => Isocitrate. Reaction R01900 (XJ27_02930, XJ27_02915), as in step 2 of module M00009.
4) Isocitrate => Glyoxylate. Isocitrate <=> Succinate + Glyoxylate (R00479, EC 4.1.3.1). Catalysed by isocitrate/methylisocitrate lyase: XJ27_16965.
5) Acetyl-CoA + Glyoxylate <=> (S)-Malate. (S)-Malate + CoA <=> Acetyl-CoA + H2O + Glyoxylate (R00472, EC 2.3.3.9). Catalysed by malate synthase: XJ27_16960.
6) (S)-Malate <=> Oxaloacetate. Reaction R00342 (XJ27_10400), as in step 10 of module M00009.

## Entner-Doudoroff pathway, glucose-6P => glyceraldehyde-3P + pyruvate (module M00008, complete in this genome)
1) beta-D-Glucose 6-phosphate => D-Glucono-1,5-lactone 6-phosphate. Reaction R02736 (XJ27_04755, XJ27_14255), as in step 1 of module M00004.
2) D-Glucono-1,5-lactone 6-phosphate => 6-Phospho-D-gluconate. Reaction R02035 (XJ27_04765), as in step 2 of module M00004.
3) 6-Phospho-D-gluconate => 2-Dehydro-3-deoxy-6-phospho-D-gluconate. 6-Phospho-D-gluconate <=> 2-Dehydro-3-deoxy-6-phospho-D-gluconate + H2O (R02036, EC 4.2.1.12). Catalysed by phosphogluconate dehydratase: XJ27_04770.
4) 2-Dehydro-3-deoxy-6-phospho-D-gluconate <=> D-Glyceraldehyde 3-phosphate + Pyruvate (R05605, EC 4.1.2.14). Catalysed by 2-dehydro-3-deoxyphosphogluconate aldolase / (4S)-4-hydroxy-2-oxoglutarate aldolase: XJ27_04775.

## Glycine cleavage system (module M00621, complete in this genome)
1) Glycine + Lipoylprotein <=> [Protein]-S8-aminomethyldihydrolipoyllysine + CO2 (R03425, EC 1.4.4.2). Catalysed by glycine cleavage system P protein (glycine dehydrogenase): XJ27_09110.
2) [Protein]-S8-aminomethyldihydrolipoyllysine + Tetrahydrofolate <=> Dihydrolipoylprotein + 5,10-Methylenetetrahydrofolate + Ammonia (R04125, EC 2.1.2.10). Catalysed by glycine cleavage system T protein (aminomethyltransferase): gcvT (XJ27_21870).
3) Dihydrolipoylprotein => Lipoylprotein. Dihydrolipoylprotein + NAD+ <=> Lipoylprotein + NADH + H+ (R03815, EC 1.8.1.4). Catalysed by dihydrolipoyl dehydrogenase: XJ27_00990, XJ27_12380.
4) From the substrate of step 2: Glycine + Tetrahydrofolate => Ammonia + 5,10-Methylenetetrahydrofolate. Glycine + Tetrahydrofolate + NAD+ <=> 5,10-Methylenetetrahydrofolate + Ammonia + CO2 + NADH + H+ (R01221, EC 1.4.1.27). Catalysed by glycine cleavage system P protein (glycine dehydrogenase): XJ27_09110; dihydrolipoyl dehydrogenase: XJ27_00990, XJ27_12380; glycine cleavage system T protein (aminomethyltransferase): gcvT; glycine cleavage system H protein: XJ27_21875.

## Serine biosynthesis, glycerate-3P => serine (module M00020, complete in this genome)
1) 3-Phospho-D-glycerate => 3-Phosphonooxypyruvate. 3-Phospho-D-glycerate + NAD+ <=> 3-Phosphonooxypyruvate + NADH + H+ (R01513, EC 1.1.1.95). Catalysed by D-3-phosphoglycerate dehydrogenase / 2-oxoglutarate reductase: XJ27_02755, XJ27_15710.
2) 3-Phosphonooxypyruvate => O-Phospho-L-serine. O-Phospho-L-serine + 2-Oxoglutarate <=> 3-Phosphonooxypyruvate + L-Glutamate (R04173, EC 2.6.1.52). Catalysed by phosphoserine aminotransferase: XJ27_00085.
3) O-Phospho-L-serine => L-Serine. O-Phospho-L-serine + H2O <=> L-Serine + Orthophosphate (R00582, EC 3.1.3.3). Catalysed by phosphoserine phosphatase: XJ27_04465.

## Reductive pentose phosphate cycle (Calvin cycle) (module M00165, partly present)
1) CO2 + D-Ribulose 1,5-bisphosphate => 3-Phospho-D-glycerate. Reaction R00024. No gene is listed for this step.
2) 3-Phospho-D-glycerate <=> 3-Phospho-D-glyceroyl phosphate. Reaction R01512 (XJ27_20655), as in step 7 of module M00001.
3) 3-Phospho-D-glyceroyl phosphate <=> D-Glyceraldehyde 3-phosphate. Reaction R01061 (XJ27_20635), as in step 6 of module M00001.
4) D-Glyceraldehyde 3-phosphate <=> Glycerone phosphate. Reaction R01015 (XJ27_07170), as in step 5 of module M00001.
5) D-Glyceraldehyde 3-phosphate + Glycerone phosphate <=> D-Fructose 1,6-bisphosphate. Reaction R01068 (XJ27_20670), as in step 4 of module M00001.
6) D-Fructose 1,6-bisphosphate => D-Fructose 6-phosphate. D-Fructose 1,6-bisphosphate + H2O <=> D-Fructose 6-phosphate + Orthophosphate (R00762, EC 3.1.3.11). Catalysed by fructose-1,6-bisphosphatase I: XJ27_16200.
7) D-Fructose 6-phosphate + D-Glyceraldehyde 3-phosphate <=> D-Erythrose 4-phosphate + D-Xylulose 5-phosphate. Reaction R01067 (XJ27_20525), as in step 8 of module M00004.
8) D-Erythrose 4-phosphate + Glycerone phosphate => Sedoheptulose 1,7-bisphosphate. Sedoheptulose 1,7-bisphosphate <=> Glycerone phosphate + D-Erythrose 4-phosphate (R01829, EC 4.1.2.13). Catalysed by fructose-bisphosphate aldolase, class I: XJ27_20670.
9) From the product of step 7: D-Erythrose 4-phosphate + D-Fructose 6-phosphate <=> Sedoheptulose 7-phosphate + D-Glyceraldehyde 3-phosphate. Reaction R08575 (XJ27_10880), as in step 7 of module M00004.
10) From the product of step 8: Sedoheptulose 1,7-bisphosphate => Sedoheptulose 7-phosphate. Reaction R01845. No gene is listed for this step.
11) Sedoheptulose 7-phosphate + D-Glyceraldehyde 3-phosphate <=> D-Ribose 5-phosphate + D-Xylulose 5-phosphate. Reaction R01641 (XJ27_20525), as in step 6 of module M00004.
12) D-Ribose 5-phosphate <=> D-Ribulose 5-phosphate. Reaction R01056 (XJ27_16535), as in step 5 of module M00004.
13) From the product of step 11: D-Xylulose 5-phosphate <=> D-Ribulose 5-phosphate. Reaction R01529 (XJ27_18110), as in step 4 of module M00004.
14) D-Ribulose 5-phosphate => D-Ribulose 1,5-bisphosphate. Reaction R01523. No gene is listed for this step.

## C4-dicarboxylic acid cycle, NADP - malic enzyme type (module M00172, partly present)
1) Phosphoenolpyruvate => Oxaloacetate. Orthophosphate + Oxaloacetate <=> H2O + Phosphoenolpyruvate + CO2 (R00345, EC 4.1.1.31). Catalysed by phosphoenolpyruvate carboxylase: XJ27_11320.
2) Oxaloacetate <=> (S)-Malate. Reaction R00343. No gene is listed for this step.
3) (S)-Malate <=> Pyruvate + CO2. (S)-Malate + NADP+ <=> Pyruvate + CO2 + NADPH + H+ (R00216, EC 1.1.1.40). Catalysed by malate dehydrogenase (oxaloacetate-decarboxylating)(NADP+): XJ27_20030.
4) Pyruvate => Phosphoenolpyruvate. Reaction R00206. No gene is listed for this step.

## Further reactions
Acetyl-CoA => Malonyl-CoA. ATP + Acetyl-CoA + HCO3- <=> ADP + Orthophosphate + Malonyl-CoA (R00742, EC 6.4.1.2). Catalysed by acetyl-CoA carboxylase, biotin carboxylase subunit: XJ27_18570; acetyl-CoA carboxylase carboxyl transferase subunit alpha: XJ27_07985; acetyl-CoA carboxylase carboxyl transferase subunit beta: XJ27_07215; acetyl-CoA carboxylase biotin carboxyl carrier protein: XJ27_18580.
3-Hydroxypropionyl-CoA => Propenoyl-CoA. 3-Hydroxypropionyl-CoA <=> Propenoyl-CoA + H2O (R03045, EC 4.2.1.17). Catalysed by 3-hydroxyacyl-CoA dehydrogenase / enoyl-CoA hydratase / 3-hydroxybutyryl-CoA epimerase: XJ27_08480.
Crotonoyl-CoA <=> (S)-3-Hydroxybutanoyl-CoA. (S)-3-Hydroxybutanoyl-CoA <=> Crotonoyl-CoA + H2O (R03026, EC 4.2.1.150, 4.2.1.17). Catalysed by short-chain-enoyl-CoA hydratase: XJ27_01260; 3-hydroxyacyl-CoA dehydrogenase / enoyl-CoA hydratase / 3-hydroxybutyryl-CoA epimerase: XJ27_08480.
(S)-3-Hydroxybutanoyl-CoA <=> Acetoacetyl-CoA. (S)-3-Hydroxybutanoyl-CoA + NAD+ <=> Acetoacetyl-CoA + NADH + H+ (R01975, EC 1.1.1.35). Catalysed by 3-hydroxyacyl-CoA dehydrogenase / enoyl-CoA hydratase / 3-hydroxybutyryl-CoA epimerase: XJ27_08480; 3-hydroxyacyl-CoA dehydrogenase: XJ27_03505.
Acetoacetyl-CoA <=> Acetyl-CoA. 2 Acetyl-CoA <=> CoA + Acetoacetyl-CoA (R00238, EC 2.3.1.9). Catalysed by acetyl-CoA C-acetyltransferase: XJ27_08320, XJ27_16745.
Pyruvate => Phosphoenolpyruvate. ATP + Pyruvate + H2O <=> AMP + Phosphoenolpyruvate + Orthophosphate (R00199, EC 2.7.9.2). Catalysed by pyruvate, water dikinase: XJ27_04940.
Acetoacetyl-CoA <=> (R)-3-Hydroxybutanoyl-CoA. (R)-3-Hydroxybutanoyl-CoA + NADP+ <=> Acetoacetyl-CoA + NADPH + H+ (R01977, EC 1.1.1.36). Catalysed by acetoacetyl-CoA reductase: XJ27_05880, XJ27_19970.
Hydrogen peroxide => Oxygen. 2 Hydrogen peroxide <=> Oxygen + 2 H2O (R00009, EC 1.11.1.6). Catalysed by catalase: XJ27_09130, XJ27_13810, XJ27_14010.
Glycine => L-Serine. 5,10-Methylenetetrahydrofolate + Glycine + H2O <=> Tetrahydrofolate + L-Serine (R00945, EC 2.1.2.1). Catalysed by glycine hydroxymethyltransferase: glyA (XJ27_11655).
Acetate => Acetyl-CoA. ATP + Acetate + CoA <=> AMP + Diphosphate + Acetyl-CoA (R00235, EC 6.2.1.1). Catalysed by acetyl-CoA synthetase: XJ27_14595.
10-Formyltetrahydrofolate => 5,10-Methenyltetrahydrofolate. 5,10-Methenyltetrahydrofolate + H2O <=> 10-Formyltetrahydrofolate + H+ (R01655, EC 3.5.4.9). Catalysed by methylenetetrahydrofolate dehydrogenase (NADP+) / methenyltetrahydrofolate cyclohydrolase: XJ27_05035.
5,10-Methenyltetrahydrofolate => 5,10-Methylenetetrahydrofolate. 5,10-Methylenetetrahydrofolate + NADP+ <=> 5,10-Methenyltetrahydrofolate + NADPH (R01220, EC 1.5.1.5). Catalysed by methylenetetrahydrofolate dehydrogenase (NADP+) / methenyltetrahydrofolate cyclohydrolase: XJ27_05035.
5,10-Methylenetetrahydrofolate => 5-Methyltetrahydrofolate. 5-Methyltetrahydrofolate + NAD+ <=> 5,10-Methylenetetrahydrofolate + NADH + H+ (R07168, EC 1.5.1.54). Catalysed by methylenetetrahydrofolate reductase (NADH): XJ27_11400, XJ27_17400.
3-Oxopropanoate => Acetyl-CoA. 3-Oxopropanoate + CoA + NAD+ <=> Acetyl-CoA + CO2 + NADH + H+ (R00705, EC 1.2.1.18, 1.2.1.27). Catalysed by malonate-semialdehyde dehydrogenase (acetylating) / methylmalonate-semialdehyde dehydrogenase: XJ27_08535.
3-Oxopropanoate => Acetyl-CoA. 3-Oxopropanoate + CoA + NADP+ <=> Acetyl-CoA + CO2 + NADPH + H+ (R00706, EC 1.2.1.18). Catalysed by malonate-semialdehyde dehydrogenase (acetylating) / methylmalonate-semialdehyde dehydrogenase: XJ27_08535.
2-Dehydro-3-deoxy-D-gluconate => 2-Dehydro-3-deoxy-6-phospho-D-gluconate. ATP + 2-Dehydro-3-deoxy-D-gluconate <=> ADP + 2-Dehydro-3-deoxy-6-phospho-D-gluconate (R01541, EC 2.7.1.45). Catalysed by 2-dehydro-3-deoxygluconokinase: XJ27_16315.
O-Acetyl-L-serine + Hydrogen sulfide => L-Cysteine. O-Acetyl-L-serine + Hydrogen sulfide <=> L-Cysteine + Acetate (R00897, EC 2.5.1.47). Catalysed by cysteine synthase: XJ27_12220, XJ27_20685.
D-Ribose 5-phosphate <=> 5-Phospho-alpha-D-ribose 1-diphosphate. ATP + D-Ribose 5-phosphate <=> AMP + 5-Phospho-alpha-D-ribose 1-diphosphate (R01049, EC 2.7.6.1). Catalysed by ribose-phosphate pyrophosphokinase: XJ27_10680.
Pyruvate => Acetyl-CoA. Pyruvate + CoA + NAD+ <=> Acetyl-CoA + CO2 + NADH + H+ (R00209, EC 1.2.1.104). Catalysed by pyruvate dehydrogenase E1 component: XJ27_18860; dihydrolipoyl dehydrogenase: XJ27_00990, XJ27_12380; pyruvate dehydrogenase E2 component (dihydrolipoyllysine-residue acetyltransferase): XJ27_12390.
Crotonoyl-CoA => Butanoyl-CoA. Butanoyl-CoA + NAD+ <=> Crotonoyl-CoA + NADH + H+ (R01171, EC 1.3.1.44). Catalysed by enoyl-[acyl-carrier protein] reductase / trans-2-enoyl-CoA reductase (NAD+): XJ27_16305.
2-Oxoglutarate => Succinyl-CoA. 2-Oxoglutarate + CoA + NAD+ <=> Succinyl-CoA + CO2 + NADH + H+ (R08549, EC 1.2.1.105). Catalysed by 2-oxoglutarate dehydrogenase E1 component: XJ27_01000; dihydrolipoyl dehydrogenase: XJ27_00990, XJ27_12380; 2-oxoglutarate dehydrogenase E2 component (dihydrolipoamide succinyltransferase): XJ27_00995.
alpha-D-Glucose 6-phosphate <=> beta-D-Fructose 6-phosphate (R02740, EC 5.3.1.9). Catalysed by glucose-6-phosphate isomerase: XJ27_02350.
L-Serine => Ammonia + Pyruvate. L-Serine <=> Pyruvate + Ammonia (R00220, EC 4.3.1.17, 4.3.1.19). Catalysed by L-serine dehydratase: XJ27_21990; threonine dehydratase: XJ27_17710, XJ27_20115.
D-Gluconic acid => 6-Phospho-D-gluconate. ATP + D-Gluconic acid <=> ADP + 6-Phospho-D-gluconate (R01737, EC 2.7.1.12). Catalysed by gluconokinase: XJ27_14705.
Formaldehyde => Formate. S-Formylglutathione + H2O <=> Formate + Glutathione (R00527, EC 3.1.2.12). Catalysed by S-formylglutathione hydrolase: XJ27_19790.
Formaldehyde => Formate. Glutathione + Formaldehyde <=> S-(Hydroxymethyl)glutathione (R06982, EC 4.4.1.22). Catalysed by S-(hydroxymethyl)glutathione synthase: XJ27_19785.
Formaldehyde => Formate. S-(Hydroxymethyl)glutathione + NAD+ <=> S-Formylglutathione + NADH + H+ (R06983, EC 1.1.1.284). Catalysed by S-(hydroxymethyl)glutathione dehydrogenase / alcohol dehydrogenase: XJ27_19380, XJ27_19780.
D-Glucono-1,5-lactone => D-Gluconic acid. D-Glucono-1,5-lactone + H2O <=> D-Gluconic acid (R01519, EC 3.1.1.17). Catalysed by gluconolactonase: XJ27_10960, XJ27_14895.

## Modules complete in this genome
Serine biosynthesis, glycerate-3P => serine (M00020)
Citrate cycle, first carbon oxidation, oxaloacetate => 2-oxoglutarate (M00010)
Citrate cycle, second carbon oxidation, 2-oxoglutarate => oxaloacetate (M00011)
Glyoxylate cycle (M00012)
Glycolysis, core module involving three-carbon compounds (M00002)
Pentose phosphate pathway (Pentose phosphate cycle) (M00004)
PRPP biosynthesis, ribose-5P => PRPP (M00005)
Pentose phosphate pathway, oxidative phase, glucose-6P => ribulose-5P (M00006)
Glycolysis (Embden-Meyerhof pathway), glucose => pyruvate (M00001)
Pentose phosphate pathway, non-oxidative phase, fructose-6P => ribose-5P (M00007)
Entner-Doudoroff pathway, glucose-6P => glyceraldehyde-3P + pyruvate (M00008)
Citrate cycle (TCA cycle, Krebs cycle) (M00009)
Glycine cleavage system (M00621)
CAM (Crassulacean acid metabolism), dark (M00168)
Pyruvate oxidation, pyruvate => acetyl-CoA (M00307)
Methylcitrate cycle (M00982)
